Phenylalanine, tyrosine and tryptophan biosynthesis in Enterococcus faecalis (strain ATCC 700802 / V583)
Subsystem of Path2Models BMID000000141416, a genome-scale metabolic model of Enterococcus faecalis (strain ATCC 700802 / V583). It holds 16 reactions and 22 genes.
The model assigns no subsystems; reactions are grouped by the KEGG pathway of their KEGG reaction, so a group may be only a fragment of its pathway. Arrows are two-way because the pipeline did not curate directions.

1. Phosphoenolpyruvate:D-erythrose-4-phosphate C-(1-carboxyvinyl)transferase (phosphate hydrolysing, 2-carboxy-2-oxoethyl-forming) (MNXR1486_i), EC 2.5.1.54, 4.1.2.15
   H2O + D-erythrose 4-phosphate(2-) + phosphoenolpyruvate ⇌ 7-phospho-2-dehydro-3-deoxy-D-arabino-heptonate + phosphate  (intracellular)
   Genes: EF1562 or MetaCyc_GHI1_1548_MONOMER

2. 2-Dehydro-3-deoxy-D-arabino-heptonate 7-phosphate phosphate-lyase (cyclyzing) (MNXR1594_i), EC 4.2.3.4, 4.6.1.3
   (-)-3-dehydroquinate + phosphate ⇌ 7-phospho-2-dehydro-3-deoxy-D-arabino-heptonate  (intracellular)
   Genes: EF1563 or MetaCyc_GHI1_1549_MONOMER

3. 5-O-(1-Carboxyvinyl)-3-phosphoshikimate phosphate-lyase (chorismate-forming) (MNXR1160_i), EC 4.2.3.5
   chorismate(2-) + phosphate ⇌ 5-O-(1-carboxylatovinyl)-3-phosphonatoshikimate  (intracellular)
   Genes: EF1564 or MetaCyc_GHI1_1550_MONOMER

4. Phosphoenolpyruvate:3-phosphoshikimate 5-O-(1-carboxyvinyl)-transferase (MNXR4464_i), EC 2.5.1.19
   3-phosphoshikimate + phosphoenolpyruvate ⇌ 5-O-(1-carboxylatovinyl)-3-phosphonatoshikimate + phosphate  (intracellular)
   Genes: EF1566 or MetaCyc_GHI1_1552_MONOMER

5. L-arogenate hydro-lyase (decarboxylating; L-phenylalanine-forming) (MNXR8552_i), EC 4.2.1.51, 4.2.1.91
   H(+) + L-arogenate(1-) ⇌ CO(2) + H2O + L-phenylalanine  (intracellular)
   Genes: EF1568

6. prephenate hydro-lyase (decarboxylating; phenylpyruvate-forming) (MNXR4404_i), EC 1.3.1.12, 4.2.1.51, 4.2.1.91
   H(+) + prephenate ⇌ CO(2) + H2O + keto-phenylpyruvate  (intracellular)
   Genes: EF1568 or MetaCyc_GHI1_1554_MONOMER

7. Prephenate:NAD+ oxidoreductase(decarboxylating) (MNXR4402_i), EC 1.3.1.12, 1.3.1.43, 1.3.1.52
   prephenate + NAD(+) ⇌ NADH(2-) + CO(2) + 3-(4-hydroxyphenyl)pyruvate  (intracellular)
   Genes: EF1565 or MetaCyc_GHI1_1551_MONOMER

8. Prephenate:NADP+ oxidoreductase(decarboxylating) (MNXR4403_i), EC 1.3.1.13, 1.3.1.43
   CO(2) + 3-(4-hydroxyphenyl)pyruvate + NADPH ⇌ NADP(+) + prephenate  (intracellular)
   Genes: EF1565

9. Shikimate:NADP+ 3-oxidoreductase (MNXR55917_i), EC 1.1.1.25, 1.1.1.282
   H(+) + NADPH + 3-Dehydroshikimate ⇌ NADP(+) + shikimate  (intracellular)
   Genes: EF1561 or MetaCyc_GHI1_1547_MONOMER

10. ATP:shikimate 3-phosphotransferase (MNXR4842_i), EC 2.7.1.71
   H(+) + 3-phosphoshikimate + ADP ⇌ ATP + shikimate  (intracellular)
   Genes: EF1567 or MetaCyc_GHI1_1553_MONOMER

11. Shikimate:pyrroloquinoline-quinone 3-oxidoreductase (MNXR59365_i), EC 1.1.5.8, 1.1.99.25
   3-Dehydroshikimate + pyrroloquinoline quinol(3-) ⇌ pyrroloquinoline quinone + shikimate  (intracellular)
   Genes: EF1561

12. shikimate:NAD+ 3-oxidoreductase (MNXR56274_i), EC 1.1.1.-, 1.1.1.25, 1.1.1.282
   H(+) + NADH(2-) + 3-Dehydroshikimate ⇌ shikimate + NAD(+)  (intracellular)
   Genes: EF1561

13. Chorismate pyruvatemutase (MNXR1159_i), EC 5.4.99.5
   chorismate(2-) ⇌ prephenate  (intracellular)
   Genes: MetaCyc_GHI1_1554_MONOMER or MetaCyc_GHI1_1548_MONOMER

14. L-tyrosine:2-oxoglutarate aminotransferase (MNXR32524_i), EC 2.6.1.1, 2.6.1.5, 2.6.1.57, 2.6.1.9
   2-oxoglutarate + L-tyrosine zwitterion ⇌ 3-(4-hydroxyphenyl)pyruvate + L-glutamate  (intracellular)

15. L-Phenylalanine:2-oxoglutarate aminotransferase (MNXR32168_i), EC 2.6.1.1, 2.6.1.24, 2.6.1.42, 2.6.1.5, 2.6.1.57, 2.6.1.58, 2.6.1.60, 2.6.1.7, 2.6.1.9
   2-oxoglutarate + L-phenylalanine ⇌ keto-phenylpyruvate + L-glutamate  (intracellular)
   Genes: MetaCyc_GHI1_1684_MONOMER or MetaCyc_GHI1_869_MONOMER or MetaCyc_GHI1_1013_MONOMER or MetaCyc_GHI1_2325_MONOMER

16. 3-Dehydroquinate hydro-lyase (MNXR55233_i), EC 4.2.1.10
   H2O + 3-Dehydroshikimate ⇌ (-)-3-dehydroquinate  (intracellular)
   Genes: EF1731 or MetaCyc_GHI1_1708_MONOMER

Genes: EF1562, MetaCyc_GHI1_1548_MONOMER, EF1564, MetaCyc_GHI1_1550_MONOMER, EF1568, MetaCyc_GHI1_1554_MONOMER, EF1565, MetaCyc_GHI1_1551_MONOMER, EF1566, MetaCyc_GHI1_1552_MONOMER, EF1567, MetaCyc_GHI1_1553_MONOMER, EF1561, MetaCyc_GHI1_1547_MONOMER, EF1731, MetaCyc_GHI1_1708_MONOMER, EF1563, MetaCyc_GHI1_1549_MONOMER, MetaCyc_GHI1_1684_MONOMER, MetaCyc_GHI1_869_MONOMER, MetaCyc_GHI1_1013_MONOMER, MetaCyc_GHI1_2325_MONOMER